fatty acid beta-oxidation V (unsaturated, odd number, di-isomerase-dependent) in an organism or community that the file does not name
Subsystem of 380_genome (pavan-kumar-s/community_modelling), a genome-scale metabolic model of an organism or community that the file does not name. It holds 5 reactions and 1 gene.

reaction | equation | compartment | EC | gene rule | PMID
acyl-CoA oxidase (octadecanoyl-CoA), peroxisomal | H+ + O2 + strcoa → H2O2 + (2E)-Octadecenoyl-CoA | cytosol | 1.3.3.6 | NODE_6_229229_230272 | -
acyl-CoA oxidase (hexadecanoyl-CoA), peroxisomal | O2 + Palmitoyl-CoA → H2O2 + (2E)-Hexadecenoyl-CoA | cytosol | 1.3.3.6 | NODE_6_229229_230272 | -
acyl-CoA oxidase | O2 + Myristoyl-CoA → H2O2 + (2E)-Tetradecenoyl-CoA | cytosol | 1.3.3.6 | NODE_6_229229_230272 | -
acyl-CoA oxidase (dodecanoyl-CoA), peroxisomal | O2 + Lauroyl-CoA → H2O2 + (2E)-Dodecenoyl-CoA | cytosol | 1.3.3.6 | NODE_6_229229_230272 | -
acyl-CoA oxidase (decanoyl-CoA), peroxisomal | O2 + Decanoyl-CoA → H2O2 + (2E)-Decenoyl-CoA | cytosol | 1.3.3.6 | NODE_6_229229_230272 | -